One subsystem of Lactobacillus antri DSM 16041 (Tjmoutinho/Lactobacillus), a genome-scale metabolic model of Limosilactobacillus antri DSM 16041: 4 reactions and 5 genes.
The model file names no subsystems; reactions are grouped by the subsystem or pathway that their identifiers have in BiGG, VMH, KEGG or MetaCyc, so a group may be only a fragment of its pathway.

1. beta-Alanyl-N(pai)-methyl-L-histidine hydrolase, EC 3.4.13.20, 3.4.13.5
   H2O + Anserine ⇌ beta-Alanine + 1-Methylhistidine  (cytosol)
   Genes: 525309_._3_._peg_._556

2. N-Formyl-L-aspartate amidohydrolase, EC 3.5.1.15, 3.5.1.8
   H2O + N-Formyl-L-aspartate ⇌ L-Aspartate + Formate  (cytosol)
   Genes: 525309_._3_._peg_._1709 or 525309_._3_._peg_._960

3. N-Formimino-L-glutamate formiminohydrolase, EC 3.5.3.8
   L-Glutamate + Formamide → H2O + N-Formimino-L-glutamate  (cytosol)
   Genes: 525309_._3_._peg_._701

4. 5-Formiminotetrahydrofolate:L-glutamate N-formiminotransferase, EC 2.1.2.5
   L-Glutamate + 5-Formiminotetrahydrofolate ⇌ Tetrahydrofolate + N-Formimino-L-glutamate  (cytosol)
   Genes: 525309_._3_._peg_._216

Subsystem: Histidine metabolism